Path2Models BMID000000141503: Monoterpenoid biosynthesis
Organism: Methanococcoides burtonii (strain DSM 6242)
2 reactions.
The model assigns no subsystems; reactions are grouped by the KEGG pathway of their KEGG reaction, so a group may be only a fragment of its pathway. Arrows are two-way because the pipeline did not curate directions.

1. geranyl-diphosphate diphosphate-lyase [(3S)-linalool-forming], EC 4.2.3.-, 4.2.3.25
   Geranyl diphosphate + H2O ⇌ diphosphate(3-) + (S)-linalool  (intracellular)

2. geranyl-diphosphate diphosphate-lyase [(3R)-linalool-forming], EC 4.2.3.26
   Geranyl diphosphate + H2O ⇌ diphosphate(3-) + (R)-linalool  (intracellular)